Cardiolipin Biosynthesis CL(a-13:0/i-17:0/19:0/24:0) (SMP0519951)

Organism: Mus musculus
Category: Metabolite Pathway / Metabolic

Description:
Cardiolipin (CL) is an important component of the inner mitochondrial membrane where it constitutes about 20% of the total lipid composition. It is essential for the optimal function of numerous enzymes that are involved in mitochondrial energy metabolism (Wikipedia). Cardiolipin biosynthesis occurs mainly in the mitochondria, but there also exists an alternative synthesis route for CDP-diacylglycerol that takes place in the endoplasmic reticulum. This second route may supplement this pathway. All membrane-localized enzymes are coloured dark green in the image. First, dihydroxyacetone phosphate (or glycerone phosphate) from glycolysis is used by the cytosolic enzyme glycerol-3-phosphate dehydrogenase [NAD(+)] to synthesize sn-glycerol 3-phosphate. Second, the mitochondrial outer membrane enzyme glycerol-3-phosphate acyltransferase esterifies an acyl-group to the sn-1 position of sn-glycerol 3-phosphate to form 1-acyl-sn-glycerol 3-phosphate (lysophosphatidic acid or LPA). Third, the enzyme 1-acyl-sn-glycerol-3-phosphate acyltransferase converts LPA into phosphatidic acid (PA or 1,2-diacyl-sn-glycerol 3-phosphate) by esterifying an acyl-group to the sn-2 position of the glycerol backbone. PA is then transferred to the inner mitochondrial membrane to continue cardiolipin synthesis. Fourth, magnesium-dependent phosphatidate cytidylyltransferase catalyzes the conversion of PA into CDP-diacylglycerol. Fifth, CDP-diacylglycerol--glycerol-3-phosphate 3-phosphatidyltransferase synthesizes phosphatidylglycerophosphate (PGP). Sixth, phosphatidylglycerophosphatase and protein-tyrosine phosphatase dephosphorylates PGP to form phosphatidylglycerol (PG). Last, cardiolipin synthase catalyzes the synthesis of cardiolipin by transferring a phosphatidyl group from a second CDP-diacylglycerol to PG. It requires a divalent metal cation cofactor.

Proteins:
Glycerol-3-phosphate dehydrogenase [NAD(+)], cytoplasmic (Gpd1, P13707); Glycerol-3-phosphate dehydrogenase [NAD(+)], cytoplasmic (Gpd1, Q5DTS5); 1-Acyl-sn-glycerol-3-phosphate acyltransferase epsilon (Agpat5, Q9D1E8); 1-acyl-sn-glycerol-3-phosphate acyltransferase epsilon (Agpat5, Q8CGN6); Phosphatidate cytidylyltransferase 2 (Cds2, Q99L43); Phosphatidate cytidylyltransferase 2 (Cds2, Q6NSU1); CDP-diacylglycerol--glycerol-3-phosphate 3-phosphatidyltransferase, mitochondrial (Pgs1, Q8BHF7); CDP-diacylglycerol--glycerol-3-phosphate 3-phosphatidyltransferase, mitochondrial (Pgs1, Q8R4R7); Phosphatidylglycerophosphatase and protein-tyrosine phosphatase 1 (Ptpmt1, Q66GT5); Phosphatidylglycerophosphatase and protein-tyrosine phosphatase 1 (Ptpmt1, Q9D622); Glycerol-3-phosphate acyltransferase; Cardiolipin synthase

Genes in the diagram:
Gpam, Crls1

Metabolites:
Anteisotridecanoyl-CoA; CDP-DG(a-13:0/i-17:0); Coenzyme A; Cytidine monophosphate; Cytidine triphosphate; Dihydroxyacetone phosphate; Glycerol 3-phosphate; Hydrogen Ion; Isoheptadecanoyl-CoA; LysoPA(a-13:0/0:0); NAD; NADH; PA(a-13:0/i-17:0); PG(16:0/16:0); PGP(a-13:0/i-17:0); Phosphate; Pyrophosphate; Water

Reactions among these elements:
1. Dihydroxyacetone phosphate + NADH => Glycerol 3-phosphate + NAD; catalyst: Glycerol-3-phosphate dehydrogenase [NAD(+)], cytoplasmic (Gpd1)
2. Anteisotridecanoyl-CoA + Glycerol 3-phosphate => Coenzyme A + LysoPA(a-13:0/0:0); catalyst: Glycerol-3-phosphate acyltransferase
3. LysoPA(a-13:0/0:0) + Isoheptadecanoyl-CoA => PA(a-13:0/i-17:0) + Coenzyme A; catalyst: 1-Acyl-sn-glycerol-3-phosphate acyltransferase epsilon
4. Cytidine triphosphate + PA(a-13:0/i-17:0) => Pyrophosphate + CDP-DG(a-13:0/i-17:0); catalyst: Phosphatidate cytidylyltransferase 2
5. CDP-DG(a-13:0/i-17:0) + Glycerol 3-phosphate => PGP(a-13:0/i-17:0) + Cytidine monophosphate; catalyst: CDP-diacylglycerol--glycerol-3-phosphate 3-phosphatidyltransferase, mitochondrial

References:
PMID 3027100, PMID 3755721, PMID 3015943, PMID 1721057, PMID 16682971, PMID 16141072